LPL_RA7 (Devlin-Moyer/macaw): 4,4'-diapolycopenedioate biosynthesis
Organism: Lactiplantibacillus plantarum WCFS1
5 reactions and 2 genes.

1. presqualene diphosphate synthase;presqualene synthase;farnesyl-diphosphate:farnesyl-diphosphate farnesyltransferase, EC 2.5.1.103
   2 (2E,6E)-farnesyl diphosphate → presqualene diphosphate + diphosphate  (system)
   Genes: lp_3263
   Evidence: PMID 12426357, 16020541, 16269684

2. dehydrosqualene synthase
   presqualene diphosphate → 15-cis-4,4'-diapophytoene + diphosphate  (system)
   Genes: lp_3263
   Evidence: PMID 12426357, 16020541, 16269684

3. dehydrosqualene desaturase;4,4'-diapophytoene desaturase
   15-cis-4,4'-diapophytoene + FAD + H+ → all-trans-4,4'-diapophytofluene + FADH2  (system)
   Genes: lp_3262
   Evidence: PMID 11566453, 8002598

4. 4,4'-diapophytofluene desaturase
   all-trans-4,4'-diapophytofluene + FAD + H+ → all-trans-4,4'-diapo-zeta-carotene + FADH2  (system)
   Genes: lp_3262
   Evidence: PMID 11566453, 8002598

5. 4,4'-diapo-zeta-carotene desaturase
   all-trans-4,4'-diapo-zeta-carotene + FAD + H+ → all-trans-4,4'-diaponeurosporene + FADH2  (system)
   Genes: lp_3262

Genes: lp_3262, lp_3263